1042156.0 (lanl/friendlyNets): Reactions with no subsystem (part 2 of 2)
Organism: Clostridium sp. SY8519
224 reactions and 182 genes.

- L-Lactate + Ubiquinone-8 → Pyruvate + Ubiquinol-8 in the cytosol. lactate oxidation (EC 1.1.2.3), encoded by BAK47916.1.
- 4-methyl-3-oxo-pentanoyl-ACP + NADPH + H+ ⇌ 4-methyl-3-hydroxy-pentanoyl-ACP + NADP in the cytosol. 4-methyl-3-oxo-pentanoyl-ACP:NADP+ oxidoreductase (EC 1.1.1.0), encoded by BAK47673.1.
- 10-methyl-3-oxo-undecanoyl-ACP + NADPH + H+ ⇌ 10-methyl-3-hydroxy-undecanoyl-ACP + NADP in the cytosol. 10-methyl-3-oxo-undecanoyl-ACP:NADP+ oxidoreductase (EC 1.1.1.0), encoded by BAK47673.1.
- 5-methyl-3-oxo-hexanoyl-ACP + NADPH + H+ ⇌ 5-methyl-3-hydroxy-hexanoyl-ACP + NADP in the cytosol. 5-methyl-3-oxo-hexanoyl-ACP:NADP+ oxidoreductase (EC 1.1.1.0), encoded by BAK47673.1.
- Undecaprenyl-diphospho-N-acetylmuramoyl-(N-acetylglucosamine)-L-alanyl-D-glutamyl-L-lysyl-D-alanyl-D-alanine + ATP + NH3 → Undecaprenyl-diphospho-N-acetylmuramoyl-(N-acetylglucosamine)-L-alanyl-D-glutaminyl-L-lysyl-D-alanyl-D-alanine + ADP + Phosphate + H+ in the cytosol. Undecaprenyl-diphospho-N-acetylmuramoyl-(N-acetylglucosamine)- (EC 6.3.1.2), encoded by BAK46347.1.
- H+ + dATP + GMP ⇌ GDP + dADP in the cytosol. guanylate kinase (GMP:dATP), encoded by BAK48259.1.
- → RNA transcription in the cytosol. RNA transcription, encoded by (BAK46263.1 or BAK46264.1) and BAK46929.1 and BAK48044.1 and BAK48431.1 and BAK47783.1 and (BAK46263.1 or BAK46264.1) and BAK48307.1.
- two linked disacharide pentapeptide and tetrapeptide murein units (uncrosslinked, middle of chain) + H2O ⇌ D-Alanine + two linked disacharide tetrapeptide murein units (uncrosslinked, middle of chain) in the cytosol. murein D,D-carboxypeptidase (murein5p4p) (periplasm) (EC 3.4.16.4), encoded by BAK47100.1 or BAK48213.1.
- Prenol-45n teichoic acid + 45 ATP + 45 D-Alanine → Prenol-45n teichoic acid-alanine substituted + 45 PPi + 45 AMP + 90 H+ in the cytosol. D-alanine-poly(phosphoribitol) ligase (EC 6.1.1.13), encoded by BAK47539.1 and BAK47540.1.
- two disacharide linked murein units, pentapeptide crosslinked tetrapeptide (A2pm->D-ala) (middle of chain) + H2O ⇌ D-Alanine + two disacharide linked murein units, tetrapeptide corsslinked tetrapeptide (A2pm->D-ala) (middle of chain) in the cytosol. murein D,D-carboxypeptidase (murein5px4p) (periplasm) (EC 3.4.16.4), encoded by BAK47100.1 or BAK48213.1.
- 24 ATP + 24 D-Alanine + Stearoyllipoteichoic acid (n=24), linked, unsubstituted → 24 PPi + 24 AMP + 48 H+ + Stearoyllipoteichoic acid (n=24), linked, D-alanine substituted in the cytosol. stearoyl-lipoteichoic acid synthesis (n=24), unlinked, D-alanine substituted, no gene assigned.
- two disacharide linked murein units, tetrapeptide corsslinked tetrapeptide (A2pm->D-ala) (middle of chain) + H2O ⇌ two linked disacharide tetrapeptide murein units (uncrosslinked, middle of chain) in the cytosol. murein D,D-endopeptidase (murein4px4p) (periplasm), encoded by BAK47100.1 or BAK48213.1.
- (R)-3-hydroxy-cis-vacc-11-enoyl-[acyl-carrier protein] ⇌ trans-3-cis-11-vacceoyl-[acyl-carrier protein] + H2O in the cytosol. 3-hydroxyacyl-[acyl-carrier-protein] dehydratase (n-C18:1) (EC 4.2.1.61), encoded by BAK46320.1.
- 1,2-didodecanoyl-sn-glycerol 3-phosphate + CTP → CDP-1,2-didodecanoylglycerol + PPi + H+ in the cytosol. CDP-diacylglycerol synthetase (n-C12:0) (EC 2.7.7.41), encoded by BAK48317.1.
- 7-methyl-3-oxo-octanoyl-ACP + NADPH + H+ ⇌ NADP + 7-methyl-3-hydroxy-octanoyl-ACP in the cytosol. 7-methyl-3-oxo-octanoyl-ACP:NADP+ oxidoreductase (EC 1.1.1.0), encoded by BAK47673.1.
- 7-methyl-3-hydroxy-octanoyl-ACP ⇌ 7-methyl-trans-oct-2-enoyl-ACP + H2O in the cytosol. 7-methyl-3-hydroxy-octanoyl-ACP hydro-lyase (EC 4.2.1.0), encoded by BAK46320.1.
- Acetyl-CoA + Maltose → Acetyl-maltose + CoA in the cytosol. Acetyl-CoA:maltose O-acetyltransferase (EC 2.3.1.79), encoded by BAK46601.1 or BAK48553.1.
- Ala-Leu + H2O → L-Alanine + L-Leucine in the cytosol. aminopeptidase (EC 3.4.13.18), encoded by BAK47777.1.
- fa12 + ATP + CoA → fa12coa + PPi + AMP in the cytosol. FACOAL170(anteiso) (EC 6.2.1.3), encoded by BAK46594.1.
- → Protein biosynthesis in the cytosol. Protein biosynthesis, encoded by (BAK46809.1 and BAK46717.1 and BAK47052.1 and BAK47120.1 and BAK47950.1 and BAK46266.1 and BAK47758.1 and BAK48238.1 and BAK47773.1 and BAK47771.1 and BAK48192.1 and BAK48422.1 and BAK47768.1 and BAK48309.1 and BAK46230.1 and BAK47780.1 and BAK46605.1 and BAK46808.1 and BAK47762.1 and BAK48031.1 and BAK48310.1 and BAK47759.1 and BAK47754.1 and BAK46606.1 and BAK47755.1 and BAK47346.1 and BAK47050.1 and BAK46218.1 and BAK47765.1 and BAK46928.1 and BAK47123.1 and BAK48187.1 and BAK47757.1 and BAK47767.1 and BAK46499.1 and BAK47774.1 and BAK48054.1 and BAK47756.1 and BAK48343.1 and BAK46271.1 and BAK48423.1 and BAK47761.1 and BAK48565.1 and BAK48128.1 and BAK47764.1 and BAK48050.1 and BAK46267.1 and BAK47770.1 and BAK47632.1 and BAK47769.1 and BAK47118.1 and BAK46260.1 and BAK48367.1 and BAK48299.1 and BAK47772.1 and BAK47784.1 and BAK47782.1 and BAK47306.1 and BAK48078.1 and BAK48266.1 and BAK46261.1 and BAK48368.1 and BAK47781.1 and BAK47760.1 and BAK47642.1 and BAK47763.1 and BAK48240.1 and BAK47766.1) or BAK46265.1 or BAK46843.1 or BAK47150.1 or BAK46268.1.
- 14-methyl-3-oxo-pentadecanoyl-ACP + NADPH + H+ ⇌ 14-methyl-3-hydroxy-pentadecanoyl-ACP + NADP in the cytosol. 14-methyl-3-oxo-pentadecanoyl-ACP:NADP+ oxidoreductase (EC 1.1.1.0), encoded by BAK47673.1.
- ATP + Phosphate ⇌ ADP + PPi in the cytosol. polyphosphate kinase (EC 2.7.4.1), encoded by BAK47876.1.
- GDP-L-rhamnose + NADP ⇌ GDP-4-oxo-L-rhamnose + NADPH + H+ in the cytosol. dTDP-6-deoxy-L-mannose:NADP+ 4-oxidoreductase (EC 1.1.1.133), encoded by BAK48503.1.
- 6-methyl-3-oxo-octanoyl-ACP + NADPH + H+ ⇌ NADP + 6-methyl-3-hydroxy-octanoyl-ACP in the cytosol. 6-methyl-3-oxo-octanoyl-ACP:NADP+ oxidoreductase (EC 1.1.1.0), encoded by BAK47673.1.
- 6-methyl-3-hydroxy-octanoyl-ACP ⇌ 6-methyl-trans-oct-2-enoyl-ACP + H2O in the cytosol. 6-methyl-3-hydroxy-octanoyl-ACP hydro-lyase (EC 4.2.1.0), encoded by BAK46320.1.
- 1,2-dihexadec-9-enoyl-sn-glycerol 3-phosphate + CTP → CDP-1,2-dihexadec-9-enoylglycerol + PPi + H+ in the cytosol. CDP-diacylglycerol synthetase (n-C16:1) (EC 2.7.7.41), encoded by BAK48317.1.
- 1,2-dianteisopentadecanoyl-sn-glycerol 3-phosphate + CTP → PPi + H+ + CDP-1,2-dianteisopentadecanoylglycerol in the cytosol. anteisopentadecanoyl-phosphatidate cytidylyltransferase (EC 2.7.7.41), encoded by BAK48317.1.
- N-Acetyl-D-glucosamine(anhydrous)N-Acetylmuramyl-tripeptide + H2O ⇌ L-alanine-D-glutamate-meso-2,6-diaminoheptanedioate + N-Acetyl-D-glucosamine(anhydrous)N-Acetylmuramic acid in the cytosol. N-Acetyl-D-glucosamine(anhydrous)N-Acetylmuramyl-tripeptide amidase, encoded by BAK47460.1 or BAK46004.1.
- 1,6-anhydrous-N-Acetylmuramyl-tripeptide + H2O ⇌ 1,6-anhydrous-N-Acetylmuramate + L-alanine-D-glutamate-meso-2,6-diaminoheptanedioate in the cytosol. anhydrous-N-Acetylmuramyl-tripeptide amidase, encoded by BAK47460.1 or BAK46004.1.
- 1,6-anhydrous-N-Acetylmuramyl-tetrapeptide + H2O ⇌ L-alanine-D-glutamate-meso-2,6-diaminoheptanedioate-D-alanine + 1,6-anhydrous-N-Acetylmuramate in the cytosol. anhydrous-N-Acetylmuramyl-tetrapeptide amidase, encoded by BAK47460.1 or BAK46004.1.
- N-Acetyl-D-glucosamine(anhydrous)N-Acetylmuramyl-tetrapeptide + H2O ⇌ L-alanine-D-glutamate-meso-2,6-diaminoheptanedioate-D-alanine + N-Acetyl-D-glucosamine(anhydrous)N-Acetylmuramic acid in the cytosol. N-Acetyl-D-glucosamine(anhydrous)N-Acetylmuramyl-tetrapeptide amidase, encoded by BAK47460.1 or BAK46004.1.
- 12-methyl-3-oxo-tetra-decanoyl-ACP + NADPH + H+ ⇌ NADP + 12-methyl-3-hydroxy-tetra-decanoyl-ACP in the cytosol. 12-methyl-3-oxo-tetra-decanoyl-ACP:NADP+ oxidoreductase (EC 1.1.1.0), encoded by BAK47673.1.
- 12-methyl-3-hydroxy-tetra-decanoyl-ACP ⇌ 12-methyl-trans-tetra-dec-2-enoyl-ACP + H2O in the cytosol. 12-methyl-3-hydroxy-tetra-decanoyl-ACP hydro-lyase (EC 4.2.1.0), encoded by BAK46320.1.
- 2-Acyl-sn-glycero-3-phosphoglycerol tetradec-7-enoyl + H2O → H+ + Glycerophosphoglycerol + tetradecenoate in the cytosol. Lysophospholipase L2 (2-acylglycerophosphoglycerol, n-C14:1) (EC 3.1.1.5), encoded by BAK47012.1.
- 14-methyl-3-oxo-hexa-decanoyl-ACP + NADPH + H+ ⇌ 14-methyl-3-hydroxy-hexa-decanoyl-ACP + NADP in the cytosol. 14-methyl-3-oxo-hexa-decanoyl-ACP:NADP+ oxidoreductase (EC 1.1.1.0), encoded by BAK47673.1.
- 11-methyl-3-oxo-dodecanoyl-ACP + NADPH + H+ ⇌ 11-methyl-3-hydroxy-dodecanoyl-ACP + NADP in the cytosol. 11-methyl-3-oxo-dodecanoyl-ACP:NADP+ oxidoreductase (EC 1.1.1.0), encoded by BAK47673.1.
- 15-methyl-3-oxo-hexa-decanoyl-ACP + NADPH + H+ ⇌ 15-methyl-3-hydroxy-hexa-decanoyl-ACP + NADP in the cytosol. 15-methyl-3-oxo-hexa-decanoyl-ACP:NADP+ oxidoreductase (EC 1.1.1.0), encoded by BAK47673.1.
- D-Fructose + ATP → ADP + H+ + D-fructose-6-phosphate in the cytosol. ATP:D-fructose 6-phosphotransferase (EC 2.7.1.1, 2.7.1.4), encoded by BAK47327.1.
- D-glucose-6-phosphate ⇌ D-fructose-6-phosphate in the cytosol. D-glucose-6-phosphate aldose-ketose-isomerase (EC 5.3.1.9), encoded by BAK46726.1 or BAK46872.1 or BAK47053.1.
- Octadecenoyl-ACP + H+ + 1-octadec-11-enoyl-sn-glycerol 3-phosphate → 1,2-dioctadec-11-enoyl-sn-glycerol 3-phosphate + ACP in the cytosol. 1-octadec-7-enoyl-sn-glycerol 3-phosphate O-acyltransferase (n-C18:1) (EC 2.3.1.51), encoded by BAK46861.1.
- CTP + 1,2-dioctadec-11-enoyl-sn-glycerol 3-phosphate → PPi + H+ + CDP-1,2-dioctadec-11-enoylglycerol in the cytosol. CDP-diacylglycerol synthetase (n-C18:1) (EC 2.7.7.41), encoded by BAK48317.1.
- 1,2-dianteisoheptadecanoyl-sn-glycerol 3-phosphate + CTP → CDP-1,2-dianteisoheptadecanoylglycerol + PPi + H+ in the cytosol. anteisoheptadecanoyl-phosphatidate cytidylyltransferase (EC 2.7.7.41), encoded by BAK48317.1.
- R-3-Hydroxyoctadecanoyl-acyl-carrierprotein- ⇌ trans-octadec-2-enoyl-[acyl-carrier protein] + H2O in the cytosol. 3-hydroxyacyl-[acyl-carrier-protein] dehydratase (n-C18:0) (EC 4.2.1.61), encoded by BAK46320.1.
- hexadecanoyl-acp + Malonyl-acyl-carrierprotein- → CO2 + ACP + 3-Oxooctodecanoyl-ACP in the cytosol. 3-Oxooctodecanoyl-ACP:malonyl-[acyl-carrier-protein] C-acyltransferase (decarboxylating) (EC 2.3.1.0), encoded by BAK46321.1.
- 3-Oxooctodecanoyl-ACP + NADPH + H+ ⇌ 3-Hydroxyoctodecanoyl-ACP + NADP in the cytosol. 3-Hydroxyoctodecanoyl-ACP:NADP+ oxidoreductase (EC 1.1.1.0), encoded by BAK46322.1 or BAK47673.1.
- 3-Hydroxyoctodecanoyl-ACP ⇌ trans-Octodec-2-enoyl-ACP + H2O in the cytosol. trans-Octodec-2-enoyl-ACP hydro-lyase (EC 4.2.1.0), encoded by BAK46320.1.
- 9-methyl-3-oxo-decanoyl-ACP + NADPH + H+ ⇌ 9-methyl-3-hydroxy-decanoyl-ACP + NADP in the cytosol. 9-methyl-3-oxo-decanoyl-ACP:NADP+ oxidoreductase (EC 1.1.1.0), encoded by BAK47673.1.
- 9-methyl-3-hydroxy-decanoyl-ACP ⇌ 9-methyl-trans-dec-2-enoyl-ACP + H2O in the cytosol. 9-methyl-3-hydroxy-decanoyl-ACP hydro-lyase (EC 4.2.1.0), encoded by BAK46320.1.
- 2-Acyl-sn-glycero-3-phosphoethanolamine tetradec-7-enoyl + H2O → H+ + Glycerophosphoethanolamine + tetradecenoate in the cytosol. Lysophospholipase L2 (2-acylglycerophosphoethanolamine, n-C14:1) (EC 3.1.1.5), encoded by BAK47012.1.
- fa1 + ATP + CoA → fa1coa + PPi + AMP in the cytosol. FACOAL140(ISO) (EC 6.2.1.3), encoded by BAK46594.1.
- 1,2-dihexadecanoyl-sn-glycerol 3-phosphate + CTP → PPi + H+ + CDP-1,2-dihexadecanoylglycerol in the cytosol. CDP-diacylglycerol synthetase (n-C16:0) (EC 2.7.7.41), encoded by BAK48317.1.
- Glycolate + Ubiquinone-8 ⇌ Glyoxalate + Ubiquinol-8 in the cytosol. Glycolate oxidase, encoded by BAK48555.1.
- NH3 + Glyoxalate → H2O + Iminoglycine in the cytosol. RXN-13329, no gene assigned.
- Isopentenyldiphosphate + pendp → PPi + H+ + all-trans-Hexaprenyl diphosphate in the cytosol. PPTT (EC 2.5.1.-, 2.5.1.33), encoded by BAK48278.1 or BAK48277.1 or BAK48349.1.
- Isopentenyldiphosphate + all-trans-Hexaprenyl diphosphate → all-trans-Heptaprenyl diphosphate + PPi + H+ in the cytosol. trans-hexaprenyltranstransferase (EC 2.5.1.-, 2.5.1.30), encoded by (BAK48278.1 or BAK48277.1) and BAK48349.1.
- Isopentenyldiphosphate + all-trans-Heptaprenyl diphosphate → Farnesylfarnesylgeraniol + PPi + H+ in the cytosol. rxn12008 (EC 2.5.1.-), no gene assigned.
- fa11 + ATP + CoA → fa11coa + PPi + AMP in the cytosol. FACOAL170(ISO) (EC 6.2.1.3), encoded by BAK46594.1.
- H2O + H+ + L-2-Lysophosphatidylethanolamine → Glycerophosphoethanolamine + ocdca in the cytosol. Lysophospholipase L1 (2-acylglycerophosphoethanolamine, n-C18:0) (periplasm) (EC 3.1.1.5), encoded by BAK47012.1.
- fa3 + ATP + CoA → fa3coa + PPi + AMP in the cytosol. FACOAL150(ISO) (EC 6.2.1.3), encoded by BAK46594.1.
- 1,2-diisopentadecanoyl-sn-glycerol 3-phosphate + CTP → PPi + H+ + CDP-1,2-diisopentadecanoylglycerol in the cytosol. isopentadecanoyl-phosphatidate cytidylyltransferase (EC 2.7.7.41), encoded by BAK48317.1.
- 3-Hydroxyisobutyrate + NAD ⇌ 3-Oxo-2-methylpropanoate + NADH + H+ in the cytosol. 3-Hydroxy-2-methylpropanoate:NAD+ oxidoreductase (EC 1.1.1.31), encoded by BAK47033.1 or BAK46662.1 or BAK46908.1.
- 2-tetradec-7-enoyl-sn-glycerol 3-phosphate + H2O → 2 H+ + Glycerol-3-phosphate + tetradecenoate in the cytosol. Lysophospholipase L2 (2-acylglycerophosphotidate, n-C14:1) (EC 3.1.1.5), encoded by BAK47012.1.
- three disacharide linked murein units (tetrapeptide crosslinked tetrapeptide (A2pm->D-ala) & tetrapeptide corsslinked tetrapeptide (A2pm->D-ala)) (middle of chain) + H2O ⇌ three disacharide linked murein units (tetrapeptide crosslinked tetrapeptide (A2pm->D-ala), one uncrosslinked tetrapaptide) (middle of chain) in the cytosol. murein D,D-endopeptidase (murein4px4px4p) (periplasm), encoded by BAK47100.1 or BAK48213.1.
- 6-methyl-3-oxo-heptanoyl-ACP + NADPH + H+ ⇌ 6-methyl-3-hydroxy-heptanoyl-ACP + NADP in the cytosol. 6-methyl-3-oxo-heptanoyl-ACP:NADP+ oxidoreductase (EC 1.1.1.0), encoded by BAK47673.1.
- ATP + NH3 + Undecaprenyl-diphospho-N-acetylmuramoyl--N-acetylglucosamine-L-ala-D-glu-meso-2-6-diaminopimeloyl-D-ala-D-ala → Undecaprenyl-diphospho-N-acetylmuramoyl-(N-acetylglucosamine)-L-alanyl-D-glutaminyl-meso-2,6-diaminopimeloyl-D-alanyl-D-alanine + ADP + Phosphate + H+ in the cytosol. Undecaprenyl-diphospho-N-acetylmuramoyl-(N-acetylglucosamine)- (EC 6.3.1.2), encoded by BAK46347.1.
- Phosphate + Maltohexaose ⇌ Glucose-1-phosphate + Maltopentaose in the cytosol. Maltodextrin phosphorylase (maltohexaose), encoded by BAK46498.1 or BAK46691.1.
- Maltopentaose + Phosphate ⇌ Glucose-1-phosphate + Maltotetraose in the cytosol. Maltodextrin phosphorylase (maltopentaose), encoded by BAK46498.1 or BAK46691.1.
- Phosphate + Glycogen ⇌ Glucose-1-phosphate + glycogen(n-1) in the cytosol. 1,4-alpha-glucan-branching enzyme, encoded by BAK46498.1 or BAK46691.1.
- glycogen(n-1) + ADPglucose ⇌ Glycogen + ADP in the cytosol. glycogen synthase (ADPGlc) (EC 2.4.1.21), encoded by BAK48385.1 or BAK48323.1.
- (R)-3-hydroxy-cis-myristol-7-eoyl-[acyl-carrier protein] ⇌ trans-3-cis-7-myristoleoyl-[acyl-carrier protein] + H2O in the cytosol. 3-hydroxyacyl-[acyl-carrier-protein] dehydratase (n-C14:1) (EC 4.2.1.61), encoded by BAK46320.1.
- 8-methyl-3-oxo-decanoyl-ACP + NADPH + H+ ⇌ 8-methyl-3-hydroxy-decanoyl-ACP + NADP in the cytosol. 8-methyl-3-oxo-decanoyl-ACP:NADP+ oxidoreductase (EC 1.1.1.0), encoded by BAK47673.1.
- 4-methyl-3-oxo-hexanoyl-ACP + NADPH + H+ ⇌ 4-methyl-3-hydroxy-hexanoyl-ACP + NADP in the cytosol. 4-methyl-3-oxo-hexanoyl-ACP:NADP+ oxidoreductase (EC 1.1.1.0), encoded by BAK47673.1.
- Cystathionine + H2O → NH3 + Pyruvate + Homocysteine in the cytosol. Cystathionine L-homocysteine-lyase (deaminating) (EC 4.4.1.8), encoded by BAK46821.1.
- H2O + NAD + AIR ⇌ NADH + 2 Formate + 4 H+ + 4-Amino-5-phosphomethyl-2-methylpyrimidine in the cytosol. 4-amino-2-methyl-5-phosphomethylpyrimidine synthetase, encoded by BAK47440.1.
- S-Adenosyl-L-methionine + 2 H+ + Cobalt-precorrin 2 ⇌ S-Adenosyl-homocysteine + Cobalt-precorrin 3 in the cytosol. Cobalt-precorrin-2 C(20)-methyltransferase (EC 2.1.1.151), encoded by BAK47518.1.
- 1,2-diisoheptadecanoyl-sn-glycerol 3-phosphate + CTP → PPi + H+ + CDP-1,2-diisoheptadecanoylglycerol in the cytosol. isoheptadecanoyl-phosphatidate cytidylyltransferase (EC 2.7.7.41), encoded by BAK48317.1.
- 2 Isobutyryl-CoA + O2 → 2 H2O + 2 Methacrylyl-CoA in the cytosol. 2-Methylpropanoyl-CoA:oxygen 2,3-oxidoreductase (EC 1.3.99.2), encoded by BAK47828.1.
- 10-methyl-3-oxo-dodecanoyl-ACP + NADPH + H+ ⇌ 10-methyl-3-hydroxy-dodecanoyl-ACP + NADP in the cytosol. 10-methyl-3-oxo-dodecanoyl-ACP:NADP+ oxidoreductase (EC 1.1.1.0), encoded by BAK47673.1.
- 12-methyl-3-oxo-tridecanoyl-ACP + NADPH + H+ ⇌ 12-methyl-3-hydroxy-tridecanoyl-ACP + NADP in the cytosol. 12-methyl-3-oxo-tridecanoyl-ACP:NADP+ oxidoreductase (EC 1.1.1.0), encoded by BAK47673.1.
- ATP + PPi + H+ ⇌ ADP + Triphosphate in the cytosol. polyphosphate kinase (EC 2.7.4.1), encoded by BAK47876.1.
- AMP + Triphosphate ⇌ ADP + PPi in the cytosol. adenylate kinase (Inorganic triphosphate), encoded by BAK47776.1.
- Reduced-Flavoproteins + 2 Cbi(II) + 2 ATP ⇌ Oxidized-Flavoproteins + 3 H+ + 2 Triphosphate + 2 Adenosyl cobinamide in the cytosol. rxn42230_c0 (EC 2.5.1.17), encoded by BAK46628.1.
- 2-Oxobutyrate + 2-Hydroxyethyl-ThPP ⇌ TPP + 2-Aceto-2-hydroxybutanoate in the cytosol. (S)-2-Aceto-2-hydroxybutanoate pyruvate-lyase (carboxylating) (EC 2.2.1.6), encoded by (BAK47618.1 or BAK48377.1) and (BAK48154.1 or BAK47617.1).
- Maltose + Maltohexaose ⇌ Maltoheptaose + D-Glucose in the cytosol. Amylomaltase (maltohexaose) (EC 2.4.1.25), encoded by BAK47501.1 or BAK47897.1.
- 5-Hydroxyisourate + H2O → CO2 + H+ + (R)-Allantoin in the cytosol. rxn04132, no gene assigned.
- H2O + 5-Hydroxyisourate → Allantoin + CO2 + H+ in the cytosol. rxn04133, no gene assigned.
- Succinylbenzoyl-CoA → CoA + 1-4-Dihydroxy-2-naphthoate in the cytosol. O-Succinylbenzoyl-CoA 1,4-dihydroxy-2-naphthoate-lyase (EC 4.1.3.36), no gene assigned.
- 30 UDP-N-acetyl-D-galactosamine + H2O + 30 UDP-glucose → 30 UDP + 30 H+ + 30 UMP + tcam in the cytosol. TECA4S, no gene assigned.
- 1,2-Diacyl-sn-glycerol dioctadecanoyl + UDP-glucose → Monoglucosyl-1,2 distearoylglycerol + UDP in the cytosol. stearoyl-UDP-glucosyltransferase (monoglucosyl), no gene assigned.
- UDP-glucose + Monoglucosyl-1,2 distearoylglycerol → UDP + Diglucosyl-1,2 distearoylglycerol in the cytosol. stearoyl-UDP-glucosyltransferase (diglucosyl), no gene assigned.
- Diglucosyl-1,2 distearoylglycerol + 24 CDPglycerol → 24 CMP + 24 H+ + Stearoyllipoteichoic acid (n=24), linked, unsubstituted in the cytosol. stearoyl-lipoteichoic acid synthesis (n=24), linked, unsubstituted (EC 2.7.8.12), no gene assigned.
- 24 UDP-N-acetylglucosamine + Stearoyllipoteichoic acid (n=24), linked, unsubstituted → 24 UDP + Stearoyllipoteichoic acid (n=24), linked, N-acetyl-D-glucosamine in the cytosol. stearoyl-lipoteichoic acid synthesis (n=24), linked, N-acetylglucosamine substituted (EC 2.7.8.-), no gene assigned.
- 24 UDP-glucose + Stearoyllipoteichoic acid (n=24), linked, unsubstituted → 24 UDP + Stearoyllipoteichoic acid (n=24), linked, glucose substituted in the cytosol. stearoyl-lipoteichoic acid synthesis (n=24), linked, glucose substituted (EC 2.4.1.52), no gene assigned.
- ATP + 1,2-Diacyl-sn-glycerol dioctadecanoyl → ADP + 1,2-dioctadecanoyl-sn-glycerol 3-phosphate in the cytosol. diacylglycerol kinase (n-C18:0) (EC 2.7.1.107), no gene assigned.
- 1,2-dioctadecanoyl-sn-glycerol 3-phosphate + CTP → CDP-1,2-dioctadecanoylglycerol + PPi + H+ in the cytosol. CDP-diacylglycerol synthetase (n-C18:0) (EC 2.7.7.41), encoded by BAK48317.1.
- H2O + Adenosine 3-5-bisphosphate → Phosphate + AMP in the cytosol. Adenosine 3',5'-bisphosphate 3'-phosphohydrolase (EC 3.1.3.7), no gene assigned.
- 45 CDPglycerol + N-Acetyl-beta-D-mannosaminyl-1,4-N-acetyl-D- glucosaminyldiphosphoundecaprenol → 45 CMP + 45 H+ + Prenol-45n teichoic acid in the cytosol. CDP-glycerol:poly(glycerophosphate) glycerophosphotransferase (EC 2.7.8.12), no gene assigned.
- 45 UDP-glucose + Prenol-45n teichoic acid → 45 UDP + Prenol-45n teichoic acid-glucose substituted in the cytosol. Poly(glycerol-phosphate) alpha-glucosyltransferase (EC 2.4.1.52), no gene assigned.
- 5-Amino-6--5-phosphoribitylaminouracil + 4--1-D-Ribitylamino-5-aminouracil → Phosphate + 2 6-7-Dimethyl-8--1-D-ribityllumazine in the cytosol. riboflavin synthase alpha chain, no gene assigned.
- H2O + (2R)-2-azaniumyl-4-{[(2R)-2-azaniumyl-2-carboxylatoethyl]sulfanyl}butanoate → L-Cysteine + L-Homoserine in the cytosol. CYSTATHIONASE-RXN, no gene assigned.
- H2O + AIR → 2 Formate + 4 H+ + 4-Amino-5-phosphomethyl-2-methylpyrimidine in the cytosol. 4-amino-2-methyl-5-phosphomethylpyrimidine synthetase, no gene assigned.
- Chlorophyll b + NADP → 7(1)-Hydroxychlorophyll a + NADPH + O2 in the cytosol. RXN-7678, no gene assigned.
- H2CO3 + Holo-[carboxylase] + ATP → Carboxybiotin-carboxyl-carrier protein + ADP + Phosphate + H+ in the cytosol. biotin-carboxyl-carrier-protein:carbon-dioxide ligase (ADP-forming) (EC 6.3.4.14), encoded by BAK46329.1 and BAK46722.1 and BAK46328.1.
- Acetyl-CoA + Carboxybiotin-carboxyl-carrier protein → Malonyl-CoA + Holo-[carboxylase] in the cytosol. Acetyl-CoA:carbon-dioxide ligase (ADP-forming) (EC 6.4.1.2), encoded by BAK46326.1 and BAK46327.1.
- Menaquinone 8 + NADH + H+ → Menaquinol 8 + NAD in the cytosol. NADH dehydrogenase (menaquinone-8 & 0 protons) (EC 1.6.5.3), encoded by BAK47879.1.
- Fumarate + Menaquinol 8 ⇌ Succinate + Menaquinone 8 in the cytosol. fumarate reductase (EC 1.3.99.1), encoded by BAK46105.1 or BAK46563.1 or BAK47086.1 or BAK46414.1 or BAK46665.1 or BAK46105.1.
- Fumarate + 2-Demethylmenaquinol 8 ⇌ Succinate + 2-Demethylmenaquinone 8 in the cytosol. fumarate reductase (EC 1.3.99.1), encoded by BAK46105.1 or BAK46563.1 or BAK47086.1 or BAK46414.1 or BAK46665.1 or BAK46105.1.
- 2-Demethylmenaquinone 8 + NADH + H+ → 2-Demethylmenaquinol 8 + NAD in the cytosol. quinone reductase (EC 1.6.5.2, 1.6.5.3), encoded by BAK47879.1.
- (CH3)3NO + H+ + 2-Demethylmenaquinol 8 ⇌ (CH3)3N + H2O + 2-Demethylmenaquinone 8 in the cytosol. Trimethylamine N-oxide reductase (demethylmenaquinol 8), encoded by BAK46017.1.
- DMSO + 2-Demethylmenaquinol 8 ⇌ H2O + Methyl sulfide + 2-Demethylmenaquinone 8 in the cytosol. Dimethyl sulfoxide reductase (Demethylmenaquinol 8), encoded by BAK46017.1.
- DMSO + Menaquinol 8 ⇌ Methyl sulfide + H2O + Menaquinone 8 in the cytosol. Dimethyl sulfoxide reductase (Menaquinol 8), encoded by BAK46017.1.
- L-Lactate + Menaquinone 8 → Pyruvate + Menaquinol 8 in the cytosol. L-Lactate dehydrogenase (menaquinone) (EC 1.1.2.3), encoded by BAK47916.1.
- Glycolate + Menaquinone 8 → Glyoxalate + Menaquinol 8 in the cytosol. Glycolate oxidase, encoded by BAK48555.1.
- Glycolate + 2-Demethylmenaquinone 8 → Glyoxalate + 2-Demethylmenaquinol 8 in the cytosol. Glycolate oxidase, encoded by BAK48555.1.
- S-Adenosyl-L-methionine + 2-Demethylmenaquinone 8 → S-Adenosyl-homocysteine + H+ + Menaquinone 8 in the cytosol. S-adenosylmethione:2-demethylmenaquinone methyltransferase, no gene assigned.